Nucleotide metabolism - Pseudomonas putida H8234
KEGG pathway pput01232
Organism: Pseudomonas putida H8234 (Prokaryotes > Bacteria > other Gammaproteobacteria > Pseudomonas)
Projected from a reference pathway through KEGG orthologs, so not all of it need apply to this organism.
Class: Pathway map

[Deoxyribonucleotide biosynthesis, ADP/GDP/CDP/UDP => dATP/dGTP/dCTP/dUTP (module M00053, complete in this genome)]
Step 1: ADP => dADP. dADP + Thioredoxin disulfide + H2O <=> Thioredoxin + ADP (R02017, EC 1.17.4.1). Catalysed by ribonucleoside-diphosphate reductase alpha chain: L483_25530; ribonucleoside-diphosphate reductase beta chain: L483_25540.
Step 2: dADP <=> dATP. ATP + dADP <=> ADP + dATP (R01137, EC 2.7.4.6). Catalysed by nucleoside-diphosphate kinase: L483_04295.
Step 3: New starting compound: GDP => dGDP. dGDP + Thioredoxin disulfide + H2O <=> GDP + Thioredoxin (R02019, EC 1.17.4.1). Catalysed by ribonucleoside-diphosphate reductase alpha chain: L483_25530; ribonucleoside-diphosphate reductase beta chain: L483_25540.
Step 4: dGDP <=> dGTP. ATP + dGDP <=> ADP + dGTP (R01857, EC 2.7.4.6). Catalysed by nucleoside-diphosphate kinase: L483_04295.
Step 5: New starting compound: CDP => dCDP. dCDP + Thioredoxin disulfide + H2O <=> Thioredoxin + CDP (R02024, EC 1.17.4.1). Catalysed by ribonucleoside-diphosphate reductase alpha chain: L483_25530; ribonucleoside-diphosphate reductase beta chain: L483_25540.
Step 6: dCDP <=> dCTP. ATP + dCDP <=> ADP + dCTP (R02326, EC 2.7.4.6). Catalysed by nucleoside-diphosphate kinase: L483_04295.
Step 7: New starting compound: UDP <=> dUDP. dUDP + Thioredoxin disulfide + H2O <=> Thioredoxin + UDP (R02018, EC 1.17.4.1). Catalysed by ribonucleoside-diphosphate reductase alpha chain: L483_25530; ribonucleoside-diphosphate reductase beta chain: L483_25540.
Step 8: dUDP <=> dUTP. ATP + dUDP <=> ADP + dUTP (R02331, EC 2.7.4.6). Catalysed by nucleoside-diphosphate kinase: L483_04295.

[Pyrimidine deoxyribonucleotide biosynthesis, UDP => dTTP (module M00938, complete in this genome)]
Step 1: UDP <=> dUDP. Reaction R02018 (L483_25530, L483_25540), as in step 7 of module M00053.
Step 2: dUDP <=> dUTP. Reaction R02331 (L483_04295), as in step 8 of module M00053.
Step 3: dUTP => dUMP. dUTP + H2O <=> dUMP + Diphosphate (R02100, EC 3.6.1.23). Catalysed by dUTP diphosphatase: L483_31585.
Step 4: dUMP => dTMP. dUMP + 5,10-Methylenetetrahydrofolate <=> Dihydrofolate + dTMP (R02101, EC 2.1.1.45). Catalysed by thymidylate synthase: thyA (L483_30840).
Step 5: dTMP => dTDP. ATP + dTMP <=> ADP + dTDP (R02094, EC 2.7.4.9). Catalysed by dTMP kinase: tmk (L483_07115).
Step 6: dTDP <=> dTTP. ATP + dTDP <=> ADP + dTTP (R02093, EC 2.7.4.6). Catalysed by nucleoside-diphosphate kinase: L483_04295.

[Guanine ribonucleotide biosynthesis, IMP => GDP,GTP (module M00050, complete in this genome)]
Step 1: IMP => Xanthosine 5'-phosphate. IMP + NAD+ + H2O <=> Xanthosine 5'-phosphate + NADH + H+ (R01130, EC 1.1.1.205). Catalysed by IMP dehydrogenase: L483_05005.
Step 2: Xanthosine 5'-phosphate => GMP. ATP + Xanthosine 5'-phosphate + Ammonia <=> AMP + Diphosphate + GMP (R01230, EC 6.3.5.2). Catalysed by GMP synthase (glutamine-hydrolysing): guaA (L483_05010). Alternatively: ATP + Xanthosine 5'-phosphate + L-Glutamine + H2O <=> AMP + Diphosphate + GMP + L-Glutamate (R01231, EC 6.3.5.2). Catalysed by GMP synthase (glutamine-hydrolysing): guaA.
Step 3: GMP <=> GDP. ATP + GMP <=> ADP + GDP (R00332, EC 2.7.4.8). Catalysed by guanylate kinase: L483_31620.
Step 4: GDP <=> GTP. ATP + GDP <=> ADP + GTP (R00330, EC 2.7.4.6). Catalysed by nucleoside-diphosphate kinase: L483_04295.

[Pyrimidine ribonucleotide biosynthesis, UMP => UDP/UTP,CDP/CTP (module M00052, complete in this genome)]
Step 1: UMP <=> UDP. ATP + UMP <=> ADP + UDP (R00158, EC 2.7.4.22). Catalysed by uridylate kinase: L483_05550.
Step 2: UDP <=> UTP. ATP + UDP <=> ADP + UTP (R00156, EC 2.7.4.6). Catalysed by nucleoside-diphosphate kinase: L483_04295.
Step 3: UTP => CTP. ATP + UTP + Ammonia <=> ADP + Orthophosphate + CTP (R00571, EC 6.3.4.2). Catalysed by CTP synthase: pyrG (L483_05630). Alternatively: ATP + UTP + L-Glutamine + H2O <=> ADP + Orthophosphate + CTP + L-Glutamate (R00573, EC 6.3.4.2). Catalysed by CTP synthase: pyrG.
Step 4: CTP <=> CDP. ATP + CDP <=> ADP + CTP (R00570, EC 2.7.4.6). Catalysed by nucleoside-diphosphate kinase: L483_04295.

[Adenine ribonucleotide degradation, AMP => Urate (module M00958, complete in this genome)]
Step 1: AMP => IMP. Reaction R00181. No gene is listed for this step.
Step 2: IMP => Inosine. IMP + H2O <=> Inosine + Orthophosphate (R01126, EC 3.1.3.5, 3.1.3.-). Catalysed by 5'-nucleotidase: L483_20010, L483_26370; 5'/3'-nucleotidase: L483_05680; GMP/IMP 5'-nucleotidase: L483_01035.
Step 3: From the substrate of step 1: AMP => Adenosine. AMP + H2O <=> Adenosine + Orthophosphate (R00183, EC 3.1.3.5). Catalysed by 5'-nucleotidase: L483_20010, L483_26370; 5'/3'-nucleotidase: L483_05680.
Step 4: Adenosine => Inosine. Adenosine + H2O <=> Inosine + Ammonia (R01560, EC 3.5.4.4). Catalysed by purine-nucleoside/S-methyl-5'-thioadenosine phosphorylase / adenosine deaminase: L483_03245.
Step 5: Inosine <=> Hypoxanthine. Inosine + Orthophosphate <=> Hypoxanthine + alpha-D-Ribose 1-phosphate (R01863, EC 2.4.2.1). Catalysed by purine-nucleoside/S-methyl-5'-thioadenosine phosphorylase / adenosine deaminase: L483_03245; purine/pyrimidine-nucleoside phosphorylase: L483_23570.
Step 6: Hypoxanthine => Xanthine. Hypoxanthine + NAD+ + H2O <=> Xanthine + NADH + H+ (R01768, EC 1.17.1.4). Catalysed by xanthine dehydrogenase YagR molybdenum-binding subunit: L483_11125, L483_11655; xanthine dehydrogenase YagS FAD-binding subunit: L483_11130, L483_11660; xanthine dehydrogenase small subunit: L483_23705; xanthine dehydrogenase large subunit: L483_23710; xanthine dehydrogenase YagT iron-sulfur-binding subunit: L483_11135, L483_11665.
Step 7: Xanthine => Urate. Xanthine + NAD+ + H2O <=> Urate + NADH + H+ (R02103, EC 1.17.1.4). Catalysed by xanthine dehydrogenase YagR molybdenum-binding subunit: L483_11125, L483_11655; xanthine dehydrogenase YagS FAD-binding subunit: L483_11130, L483_11660; xanthine dehydrogenase small subunit: L483_23705; xanthine dehydrogenase large subunit: L483_23710; xanthine dehydrogenase YagT iron-sulfur-binding subunit: L483_11135, L483_11665.

[Guanine ribonucleotide degradation, GMP => Urate (module M00959, complete in this genome)]
Step 1: GMP => Guanosine. GMP + H2O <=> Guanosine + Orthophosphate (R01227, EC 3.1.3.5, 3.1.3.-). Catalysed by 5'-nucleotidase: L483_20010, L483_26370; 5'/3'-nucleotidase: L483_05680; GMP/IMP 5'-nucleotidase: L483_01035.
Step 2: Guanosine <=> Guanine. Guanosine + Orthophosphate <=> Guanine + alpha-D-Ribose 1-phosphate (R02147, EC 2.4.2.1). Catalysed by purine-nucleoside/S-methyl-5'-thioadenosine phosphorylase / adenosine deaminase: L483_03245; purine/pyrimidine-nucleoside phosphorylase: L483_23570.
Step 3: Guanine => Xanthine. Guanine + H2O <=> Xanthine + Ammonia (R01676, EC 3.5.4.3). Catalysed by guanine deaminase: L483_23720.
Step 4: Xanthine => Urate. Reaction R02103 (L483_11125, L483_11655, L483_11130, L483_11660, L483_23705, L483_23710, L483_11135, L483_11665), as in step 7 of module M00958.

[Adenine ribonucleotide biosynthesis, IMP => ADP,ATP (module M00049, partly present)]
Step 1: IMP => N6-(1,2-Dicarboxyethyl)-AMP. GTP + IMP + L-Aspartate <=> GDP + Orthophosphate + N6-(1,2-Dicarboxyethyl)-AMP (R01135, EC 6.3.4.4). Catalysed by adenylosuccinate synthase: L483_29595.
Step 2: N6-(1,2-Dicarboxyethyl)-AMP => AMP. Reaction R01083. No gene is listed for this step.
Step 3: AMP <=> ADP. ATP + AMP <=> 2 ADP (R00127, EC 2.7.4.3). Catalysed by adenylate kinase: L483_05395.
Step 4: ADP <=> ATP. ATP + NDP <=> ADP + Nucleoside triphosphate (R00331, EC 2.7.4.6). Catalysed by nucleoside-diphosphate kinase: L483_04295.

[Further reactions]
- AMP => Adenine. AMP + H2O <=> Adenine + D-Ribose 5-phosphate (R00182, EC 3.2.2.4). Catalysed by AMP nucleosidase: L483_29005; pyrimidine/purine-5'-nucleotide nucleosidase: L483_19220.
- Adenine <=> AMP. AMP + Diphosphate <=> Adenine + 5-Phospho-alpha-D-ribose 1-diphosphate (R00190, EC 2.4.2.7). Catalysed by adenine phosphoribosyltransferase: L483_23655.
- Adenine => Hypoxanthine. Adenine + H2O <=> Hypoxanthine + Ammonia (R01244, EC 3.5.4.2). Catalysed by adenine deaminase: L483_03090.
- Hypoxanthine => IMP. IMP + Diphosphate <=> Hypoxanthine + 5-Phospho-alpha-D-ribose 1-diphosphate (R01132, EC 2.4.2.8). Catalysed by hypoxanthine phosphoribosyltransferase: L483_03790.
- dGTP => Deoxyguanosine. dGTP + H2O <=> Deoxyguanosine + Triphosphate (R01856, EC 3.1.5.1). Catalysed by dGTPase: L483_07755.
- dGMP => Deoxyguanosine. dGMP + H2O <=> Deoxyguanosine + Orthophosphate (R01968, EC 3.1.3.5). Catalysed by 5'-nucleotidase: L483_20010, L483_26370; 5'/3'-nucleotidase: L483_05680.
- Guanine => GMP. GMP + Diphosphate <=> Guanine + 5-Phospho-alpha-D-ribose 1-diphosphate (R01229, EC 2.4.2.22, 2.4.2.8). Catalysed by hypoxanthine phosphoribosyltransferase: L483_03790; xanthine phosphoribosyltransferase: L483_31485.
- dGMP <=> dGDP. ATP + dGMP <=> ADP + dGDP (R02090, EC 2.7.4.8). Catalysed by guanylate kinase: L483_31620.
- CMP => Cytosine. CMP + H2O <=> Cytosine + D-Ribose 5-phosphate (R00510, EC 3.2.2.10). Catalysed by pyrimidine/purine-5'-nucleotide nucleosidase: L483_19220.
- Cytosine => Uracil. Cytosine + H2O <=> Uracil + Ammonia (R00974, EC 3.5.4.1). Catalysed by cytosine/creatinine deaminase: L483_17530.
- Uracil => UMP. UMP + Diphosphate <=> Uracil + 5-Phospho-alpha-D-ribose 1-diphosphate (R00966, EC 2.4.2.9). Catalysed by uracil phosphoribosyltransferase: upp (L483_03785); pyrimidine operon attenuation protein / uracil phosphoribosyltransferase: L483_30140.
- UMP => Uridine. UMP + H2O <=> Uridine + Orthophosphate (R00963, EC 3.1.3.5). Catalysed by 5'-nucleotidase: L483_20010, L483_26370; 5'/3'-nucleotidase: L483_05680.
- UMP => Uracil. UMP + H2O <=> Uracil + D-Ribose 5-phosphate (R12955, EC 3.2.2.10). Catalysed by pyrimidine/purine-5'-nucleotide nucleosidase: L483_19220.
- Uridine <=> Uracil. Uridine + Orthophosphate <=> Uracil + alpha-D-Ribose 1-phosphate (R01876, EC 2.4.2.2). Catalysed by purine/pyrimidine-nucleoside phosphorylase: L483_23570.
- CMP => Cytidine. CMP + H2O <=> Cytidine + Orthophosphate (R00511, EC 3.1.3.5). Catalysed by 5'-nucleotidase: L483_20010, L483_26370; 5'/3'-nucleotidase: L483_05680.
- CMP <=> CDP. ATP + CMP <=> ADP + CDP (R00512, EC 2.7.4.25). Catalysed by CMP/dCMP kinase: L483_06380.
- Cytidine <=> Cytosine. Cytidine + Orthophosphate <=> Cytosine + alpha-D-Ribose 1-phosphate (R02296, EC 2.4.2.2). Catalysed by purine/pyrimidine-nucleoside phosphorylase: L483_23570.
- dUMP => dUDP. ATP + dUMP <=> ADP + dUDP (R02098, EC 2.7.4.9). Catalysed by dTMP kinase: tmk.
- dUMP => Deoxyuridine. dUMP + H2O <=> Deoxyuridine + Orthophosphate (R02102, EC 3.1.3.5). Catalysed by 5'-nucleotidase: L483_20010, L483_26370; 5'/3'-nucleotidase: L483_05680.
- dCMP => Deoxycytidine. dCMP + H2O <=> Deoxycytidine + Orthophosphate (R01664, EC 3.1.3.5). Catalysed by 5'-nucleotidase: L483_20010, L483_26370; 5'/3'-nucleotidase: L483_05680.
- dCMP <=> dCDP. ATP + dCMP <=> ADP + dCDP (R01665, EC 2.7.4.25). Catalysed by CMP/dCMP kinase: L483_06380.
- dCTP => dUTP. dCTP + H2O <=> dUTP + Ammonia (R02325, EC 3.5.4.13). Catalysed by dCTP deaminase: L483_25960.
- dTMP => Thymidine. dTMP + H2O <=> Thymidine + Orthophosphate (R01569, EC 3.1.3.5). Catalysed by 5'-nucleotidase: L483_20010, L483_26370; 5'/3'-nucleotidase: L483_05680.
- dTMP => Thymine. dTMP + H2O <=> Thymine + 2-Deoxy-D-ribose 1-phosphate (R12956, EC 3.2.2.10). Catalysed by pyrimidine/purine-5'-nucleotide nucleosidase: L483_19220.
- Thymidine <=> Thymine. Thymidine + Orthophosphate <=> Thymine + 2-Deoxy-D-ribose 1-phosphate (R01570, EC 2.4.2.2). Catalysed by purine/pyrimidine-nucleoside phosphorylase: L483_23570.
- dTTP => dTMP. dTTP + H2O <=> dTMP + Diphosphate (R11323, EC 3.6.1.9, 3.6.1.-). Catalysed by nucleoside triphosphate diphosphatase: L483_05855; nucleoside triphosphate pyrophosphatase: L483_04555.
- Adenosine <=> Adenine. Adenosine + Orthophosphate <=> Adenine + alpha-D-Ribose 1-phosphate (R01561, EC 2.4.2.1). Catalysed by purine-nucleoside/S-methyl-5'-thioadenosine phosphorylase / adenosine deaminase: L483_03245; purine/pyrimidine-nucleoside phosphorylase: L483_23570.
- Xanthine => Xanthosine 5'-phosphate. Xanthosine 5'-phosphate + Diphosphate <=> Xanthine + 5-Phospho-alpha-D-ribose 1-diphosphate (R02142, EC 2.4.2.22, 2.4.2.8). Catalysed by hypoxanthine phosphoribosyltransferase: L483_03790; xanthine phosphoribosyltransferase: L483_31485.
- Xanthosine 5'-phosphate => Xanthosine. Xanthosine 5'-phosphate + H2O <=> Xanthosine + Orthophosphate (R02719, EC 3.1.3.5). Catalysed by 5'-nucleotidase: L483_20010, L483_26370; 5'/3'-nucleotidase: L483_05680.
- Xanthosine <=> Xanthine. Xanthosine + Orthophosphate <=> Xanthine + alpha-D-Ribose 1-phosphate (R02297, EC 2.4.2.1). Catalysed by purine/pyrimidine-nucleoside phosphorylase: L483_23570.
- ATP => AMP. ATP + H2O <=> AMP + Diphosphate (R00087, EC 3.6.1.9). Catalysed by nucleoside triphosphate diphosphatase: L483_05855.
- GTP => GMP. GTP + H2O <=> GMP + Diphosphate (R00426, EC 3.6.1.9). Catalysed by nucleoside triphosphate diphosphatase: L483_05855.
- UTP => UMP. UTP + H2O <=> UMP + Diphosphate (R00662, EC 3.6.1.9, 3.6.1.-). Catalysed by nucleoside triphosphate diphosphatase: L483_05855; nucleoside triphosphate pyrophosphatase: L483_04555; UTP pyrophosphatase: L483_29940.
- CTP => CMP. CTP + H2O <=> CMP + Diphosphate (R00515, EC 3.6.1.9, 3.6.1.-). Catalysed by nucleoside triphosphate diphosphatase: L483_05855; nucleoside triphosphate pyrophosphatase: L483_04555.
- XTP => Xanthosine 5'-phosphate. XTP + H2O <=> Xanthosine 5'-phosphate + Diphosphate (R02720, EC 3.6.1.66). Catalysed by XTP/dITP diphosphohydrolase: L483_30645.
- dIDP <=> dITP. ATP + dIDP <=> ADP + dITP (R03530, EC 2.7.4.6). Catalysed by nucleoside-diphosphate kinase: L483_04295.
- dITP => 2'-Deoxyinosine 5'-phosphate. dITP + H2O <=> 2'-Deoxyinosine 5'-phosphate + Diphosphate (R03531, EC 3.6.1.66). Catalysed by XTP/dITP diphosphohydrolase: L483_30645.
- 2'-Deoxyinosine 5'-phosphate => Deoxyinosine. 2'-Deoxyinosine 5'-phosphate + H2O <=> Deoxyinosine + Orthophosphate (R12958, EC 3.1.3.5). Catalysed by 5'-nucleotidase: L483_20010, L483_26370; 5'/3'-nucleotidase: L483_05680.
- IDP <=> ITP. ATP + IDP <=> ADP + ITP (R00722, EC 2.7.4.6). Catalysed by nucleoside-diphosphate kinase: L483_04295.
- dAMP <=> dADP. ATP + dAMP <=> ADP + dADP (R01547, EC 2.7.4.3). Catalysed by adenylate kinase: L483_05395.
- dAMP => Deoxyadenosine. dAMP + H2O <=> Deoxyadenosine + Orthophosphate (R02088, EC 3.1.3.5). Catalysed by 5'-nucleotidase: L483_20010, L483_26370; 5'/3'-nucleotidase: L483_05680.

[Modules complete in this genome]
- Guanine ribonucleotide biosynthesis, IMP => GDP,GTP (M00050)
- Pyrimidine ribonucleotide biosynthesis, UMP => UDP/UTP,CDP/CTP (M00052)
- Deoxyribonucleotide biosynthesis, ADP/GDP/CDP/UDP => dATP/dGTP/dCTP/dUTP (M00053)
- Pyrimidine deoxyribonucleotide biosynthesis, UDP => dTTP (M00938)
- Guanine ribonucleotide degradation, GMP => Urate (M00959)
- Adenine ribonucleotide degradation, AMP => Urate (M00958)
